One subsystem of AGORA 1.03 Klebsiella sp. 1_1_55, a genome-scale metabolic model of Klebsiella sp. 1_1_55: 16 reactions and 16 genes.

- ATP + 5-Phospho-alpha-D-ribose 1-diphosphate => Diphosphate + 1-(5-Phosphoribosyl)-ATP in the cytosol. ATP phosphoribosyltransferase (EC 2.4.2.17), encoded by 469608.3.peg.1705.
- H2O + 1-(5-Phosphoribosyl)-ATP => H+ + Diphosphate + 1-(5-Phosphoribosyl)-AMP in the cytosol. phosphoribosyl-ATP pyrophosphatase (EC 3.6.1.31), encoded by 469608.3.peg.1698.
- H2O + 1-(5-Phosphoribosyl)-AMP => 1-(5-Phosphoribosyl)-5-[(5-phosphoribosylamino)methylideneamino]imidazole-4-carboxamide in the cytosol. phosphoribosyl-AMP cyclohydrolase (EC 3.5.4.19), encoded by 469608.3.peg.1698.
- 1-(5-Phosphoribosyl)-5-[(5-phosphoribosylamino)methylideneamino]imidazole-4-carboxamide <=> 5-[(5-phospho-1-deoxyribulos-1-ylamino)methylideneamino]-1-(5-phosphoribosyl)imidazole-4-carboxamide in the cytosol. 1-(5-phosphoribosyl)-5-[(5-phosphoribosylamino)methylideneamino)imidazole-4-carboxamide isomerase (EC 5.3.1.16), encoded by 469608.3.peg.1700.
- L-glutamine + 5-[(5-phospho-1-deoxyribulos-1-ylamino)methylideneamino]-1-(5-phosphoribosyl)imidazole-4-carboxamide => 5-Amino-1-(5-Phospho-D-ribosyl)imidazole-4-carboxamide + D-erythro-1-(Imidazol-4-yl)glycerol 3-phosphate + L-glutamate(1-) + H+ in the cytosol. Imidazole-glycerol-3-phosphate synthase (EC 2.4.2.-, 4.1.3.-, 4.3.2.), encoded by 469608.3.peg.1701 or 469608.3.peg.2172 or 469608.3.peg.888.
- D-erythro-1-(Imidazol-4-yl)glycerol 3-phosphate => H2O + 3-(Imidazol-4-yl)-2-oxopropyl phosphate in the cytosol. imidazoleglycerol-phosphate dehydratase (EC 4.2.1.19), encoded by 469608.3.peg.1702.
- 2-Oxoglutarate + L-Histidinol phosphate <=> L-glutamate(1-) + 3-(Imidazol-4-yl)-2-oxopropyl phosphate in the cytosol. Histidinol-phosphate aminotransferase (EC 2.6.1.9), encoded by 469608.3.peg.1703.
- H2O + L-Histidinol phosphate => L-Histidinol + phosphate in the cytosol. histidinol-phosphatase (EC 3.1.3.15), encoded by 469608.3.peg.1702.
- H2O + L-Histidinol + 2 NAD+ => 3 H+ + L-histidine + 2 NADH in the cytosol. histidinol dehydrogenase (EC 1.1.1.23), encoded by 469608.3.peg.1704.
- L-histidine => Ammonium + Urocanate in the cytosol. Histidase, encoded by 469608.3.peg.1884 or 469608.3.peg.4798.
- H2O + Urocanate => 4-Imidazolone-5-propanoate in the cytosol. Urocanase (EC 4.2.1.49), encoded by 469608.3.peg.1883.
- 4-Imidazolone-5-propanoate + H2O => N-Formimidoyl-L-glutamate + H+ in the cytosol. Imidazolonepropionase (EC 3.5.2, 3.5.2.7), encoded by 469608.3.peg.1880.
- N-Formimidoyl-L-glutamate + H2O + H+ => Formamide + L-glutamate(1-) in the cytosol. formimidoylglutamase (EC 3.5.3.8), encoded by 469608.3.peg.1881.
- L-Histidinol + NAD+ <=> H+ + L-Histidinal + NADH in the cytosol. L-histidinol:NAD+ oxidoreductase, encoded by 469608.3.peg.1704.
- H2O + L-Histidinal + NAD+ => 2 H+ + L-histidine + NADH in the cytosol. L-histidinal:NAD+ oxidoreductase, encoded by 469608.3.peg.1704.
- H2O + imidazole-4-acetaldehyde + NAD+ => 2 H+ + imidazol-4-ylacetate + NADH in the cytosol. Imidazole Acetaldeyde Dehydrogenase (EC 1.2.1.3), encoded by 469608.3.peg.2595 or 469608.3.peg.2757.

Genes: 469608.3.peg.1705, 469608.3.peg.1881, 469608.3.peg.1884, 469608.3.peg.4798, 469608.3.peg.1704, 469608.3.peg.1702, 469608.3.peg.1703, 469608.3.peg.1701, 469608.3.peg.2172, 469608.3.peg.888, 469608.3.peg.2595, 469608.3.peg.2757, 469608.3.peg.1880, 469608.3.peg.1698, 469608.3.peg.1700, 469608.3.peg.1883

Subsystem: Histidine metabolism